allFastcore_output (diCenzo-GC/Tn-Core), a genome-scale metabolic model of an organism or community that the file does not name: subsystems with one or two reactions
The model file names no subsystems; reactions are grouped by the subsystem or pathway that their identifiers have in BiGG, VMH, KEGG or MetaCyc, so a group may be only a fragment of its pathway.

Taurine and hypotaurine metabolism
- H+ + ATP + Acetate ⇌ Acetylphosphate + ADP in the cytosol. ATP:acetate phosphotransferase (EC 2.7.2.1, 2.7.2.15), encoded by smb21184. PROTEIN_ASSOCIATION:ackA2;KEGG_RID:R00315;PROTEIN_CLASS:2.7.2.1
- H+ + Acetyl-CoA + Phosphate ⇌ Acetylphosphate + CoA in the cytosol. Acetyl-CoA:orthophosphate acetyltransferase (EC 2.3.1.8), encoded by smb21532. PROTEIN_ASSOCIATION:pta;KEGG_RID:R00230;PROTEIN_CLASS:2.3.1.8

Thiamine metabolism
- H+ + Glyceraldehyde3-phosphate + Pyruvate → CO2 + 1-deoxy-D-xylulose5-phosphate in the cytosol. 1-Deoxy-D-xylulose-5-phosphate pyruvate-lyase (carboxylating) (EC 2.2.1.7), encoded by smc00972. PROTEIN_ASSOCIATION:dxs;KEGG_RID:R05636;PROTEIN_CLASS:2.2.1.7
- ATP + Thiamin ⇌ AMP + TPP in the cytosol. ATP:thiamin pyrophosphotransferase (EC 2.7.6.2), encoded by smc03867. PROTEIN_ASSOCIATION:smc03867;KEGG_RID:R00619;PROTEIN_CLASS:2.7.6.2

pentose phosphate pathway (oxidative branch) I
- NADP + D-glucose-6-phosphate ⇌ H+ + NADPH + 6-phospho-D-glucono-1-5-lactone in the cytosol. D-Glucose-6-phosphate:NADP+ 1-oxoreductase (EC 1.1.1.363, 1.1.1.49), encoded by smc03070. PROTEIN_ASSOCIATION:zwf;KEGG_RID:R00835;PROTEIN_CLASS:1.1.1.49

Methane metabolism
- D-fructose-1,6-bisphosphate ⇌ Glycerone-phosphate + Glyceraldehyde3-phosphate in the cytosol. D-Fructose-1,6-bisphosphate D-glyceraldehyde-3-phosphate-lyase (EC 4.1.2.13), encoded by (smb21192 or smb20199) or smc03983. PROTEIN_ASSOCIATION:((cbbA2 or cbbA) or fbaB);KEGG_RID:R01068;PROTEIN_CLASS:4.1.2.13

superpathway of chorismate metabolism
- H2O + GTP → H+ + Formate + 7,8-Dihydroneopterin 3'-triphosphate in the cytosol. GTP 7,8-8,9-dihydrolase (EC 3.5.4.16), encoded by smc01005. PROTEIN_ASSOCIATION:folE;KEGG_RID:R00424;PROTEIN_CLASS:3.5.4.16

D-Alanine metabolism
- L-Alanine ⇌ D-Alanine in the cytosol. L-Alanine racemase (EC 5.1.1.1), encoded by smc00557. PROTEIN_ASSOCIATION:alr;KEGG_RID:R00401;PROTEIN_CLASS:5.1.1.1
- ATP + 2 D-Alanine → H+ + ADP + Phosphate + Ala-Ala in the cytosol. D-AlanineD-Alanine ligase (ADP-forming) (EC 6.3.2.4), encoded by smc01871. PROTEIN_ASSOCIATION:ddl;KEGG_RID:R01150;PROTEIN_CLASS:6.3.2.4

superpathway of (Kdo)2-lipid A biosynthesis
- D-Arabinose5-phosphate ⇌ D-Ribulose5-phosphate in the cytosol. D-Arabinose-5-phosphate ketol-isomerase (EC 5.3.1.13), encoded by smc02268 or smb20830. PROTEIN_ASSOCIATION:(kpsF3 or kpsF2);KEGG_RID:R01530;PROTEIN_CLASS:5.3.1.13

superpathway of phospholipid biosynthesis I (bacteria)
- Glycerol-3-phosphate + strcoa → CoA + 1-octadecanoyl-sn-glycerol 3-phosphate in the cytosol. stearoyl-glycerol-3-phosphate O-acyltransferase (EC 2.3.1.15), encoded by smc01362 and smc01784. PROTEIN_ASSOCIATION:(smc01362 and plsX);PROTEIN_CLASS:2.3.1.15

ATP biosynthesis
- ADP [cytosol] + Phosphate [cytosol] + 4 H+ [extracellular space] ⇌ 3 H+ [cytosol] + ATP [cytosol] + H2O [cytosol]. ATP synthase (four protons for one ATP) (EC 3.6.3.14, 7.1.2.2), encoded by smc00870 and smc02498 and (smc00868 or smc00869) and smc00872 and smc02501 and smc02500 and smc02499 and smc00871 and smc02502. PROTEIN_ASSOCIATION:(atpE and atpH and (atpF or atpF2) and atpI and atpD and atpG and atpA and atpB and atpC);PROTEIN_CLASS:3.6.3.14

long-chain fatty acid activation
- H+ + ATP + CoA + ocdca → PPi + AMP + strcoa in the cytosol. fatty-acid--CoA ligase (octadecanoate) (EC 6.2.1.3), encoded by smc00592 or smc02162 or smc00965 or smc00261. PROTEIN_ASSOCIATION:(smc00592 or fadD or smc00965 or smc00261);PROTEIN_CLASS:6.2.1.3
- H+ + ATP + CoA + Myristic acid → PPi + AMP + Myristoyl-CoA in the cytosol. fatty-acid--CoA ligase (tetradecanoate) (EC 6.2.1.3), encoded by smc00592 or smc02162 or smc00965 or smc00261. PROTEIN_ASSOCIATION:(smc00592 or fadD or smc00965 or smc00261);PROTEIN_CLASS:6.2.1.3

Butirosin and neomycin biosynthesis
- H+ + NADPH + FMN → NADP + FMNH2 in the cytosol. FMNH2:NADP+ oxidoreductase (EC 1.5.1.-, 1.5.1.29, 1.5.1.38), encoded by smb20573. PROTEIN_ASSOCIATION:smb20573;KEGG_RID:R05706;PROTEIN_CLASS:1.5.1.29

Glycerolipid metabolism
- ATP + Glycerol ⇌ ADP + Glycerol-3-phosphate in the cytosol. ATP:glycerol 3-phosphotransferase (EC 2.7.1.30), encoded by smb21009. PROTEIN_ASSOCIATION:glpK;KEGG_RID:R00847;PROTEIN_CLASS:2.7.1.30

Glycerophospholipid metabolism
- NAD + Glycerol-3-phosphate ⇌ H+ + NADH + Glycerone-phosphate in the cytosol. sn-Glycerol-3-phosphate:NAD+ 2-oxidoreductase (EC 1.1.1.8, 1.1.1.94), encoded by smc03229. PROTEIN_ASSOCIATION:gpsA;KEGG_RID:R00842;PROTEIN_CLASS:1.1.1.8

Nitrogen metabolism
- H+ + H2CO3 ⇌ CO2 + H2O in the cytosol. Carbonic acid hydro-lyase (EC 4.2.1.1), encoded by smc04083 or sma0045. PROTEIN_ASSOCIATION:(cynT or cah);KEGG_RID:R00132;PROTEIN_CLASS:4.2.1.1

L-lysine biosynthesis I
- L-Aspartate4-semialdehyde + Pyruvate → H+ + 2 H2O + Dihydrodipicolinate in the cytosol. L-Aspartate-4-semialdehyde hydro-lyase (adding pyruvate and (EC 4.2.1.52), encoded by sma0707 or smc02404 or smb20140 or smb21508 or smc03259. PROTEIN_ASSOCIATION:(sma0707 or dapA or dapA2 or dapA3 or smc03259);KEGG_RID:R02292;PROTEIN_CLASS:4.2.1.52

Biotin metabolism
- PPi + Biotinyl-5-AMP ⇌ H+ + ATP + BIOT in the cytosol. Biotin:CoA ligase (AMP-forming) (EC 6.2.1.11, 6.3.4.10, 6.3.4.11), encoded by smc01928. PROTEIN_ASSOCIATION:birA;KEGG_RID:R01074;PROTEIN_CLASS:6.3.4.10
- Biotinyl-5-AMP → AMP + Holo-[carboxylase] in the cytosol. Biotinyl-5'-AMP:apo-[carboxylase] ligase (AMP-forming) (EC 6.3.4.10, 6.3.4.11, 6.3.4.15), encoded by smc01928. PROTEIN_ASSOCIATION:birA;KEGG_RID:R05145;PROTEIN_CLASS:6.3.4.15

superpathway of histidine, purine, and pyrimidine biosynthesis
- Ubiquinone-8 + S-Dihydroorotate → Ubiquinol-8 + Orotate in the cytosol. dihydoorotic acid dehydrogenase (quinone8) (EC 1.3.3.1, 1.3.5.2), encoded by smc02245. PROTEIN_ASSOCIATION:pyrD;PROTEIN_CLASS:1.3.3.1

Pyruvate metabolism
- H+ + ATP + Phosphate + Pyruvate ⇌ PPi + Phosphoenolpyruvate + AMP in the cytosol. ATP:pyruvate,orthophosphate phosphotransferase (EC 2.7.9.1), encoded by smc00025. PROTEIN_ASSOCIATION:ppdK;KEGG_RID:R00206;PROTEIN_CLASS:2.7.9.1

Galactose metabolism
- UDP-glucose ⇌ UDP-galactose in the cytosol. UDPglucose 4-epimerase (EC 5.1.3.2), encoded by smb20942 or smc02252 or sma0715 or smc01324 or smc04145 or smc00430 or smb20459 or smb21060 or smb21228 or smc03963. PROTEIN_ASSOCIATION:(exoB or galE or sma0715 or smc01324 or smc04145 or smc00430 or smb20459 or smb21060 or smb21228 or sqdC);KEGG_RID:R00291;PROTEIN_CLASS:5.1.3.2

Pentose and glucuronate interconversions
- Glucose-1-phosphate + UTP ⇌ PPi + UDP-glucose in the cytosol. UTP:alpha-D-glucose-1-phosphate uridylyltransferase (EC 2.7.7.9), encoded by smc04023 or smb20960. PROTEIN_ASSOCIATION:(exoN2 or exoN);KEGG_RID:R00289;PROTEIN_CLASS:2.7.7.9

Phenylalanine metabolism
- L-Phenylalanine + 2-Oxoglutarate ⇌ L-Glutamate + Phenylpyruvate in the cytosol. L-Phenylalanine:2-oxoglutarate aminotransferase (EC 2.6.1.1, 2.6.1.5, 2.6.1.57), encoded by smc03885 and (smc02393 or smc00710 or sma0387). PROTEIN_ASSOCIATION:(hisC2 and (smc02393 or hisC1 or hisC3));KEGG_RID:R00694;PROTEIN_CLASS:2.6.1.58

Fatty Acid Degradation
- 2 Acetyl-CoA ⇌ CoA + Acetoacetyl-CoA in the cytosol. Acetyl-CoA:acetyl-CoA C-acetyltransferase (EC 2.3.1.9), encoded by (smc00262 or smc02228 or smc00966) or (smb20589 or smc02228 or smc00966 or sma1450 or smc03879). PROTEIN_ASSOCIATION:((smc00262 or fadA or smc00966) or (pcaF or fadA or smc00966 or sma1450 or phbA));KEGG_RID:R00238;PROTEIN_CLASS:2.3.1.16

Carbon fixation pathways in prokaryotes
- Fumarate + FADH2 ⇌ Succinate + FAD in the cytosol. Succinate:(acceptor) oxidoreductase (EC 1.3.99.1), encoded by smc02466 and smc02465 and smc02464 and smc02463. PROTEIN_ASSOCIATION:(sdhB and sdhA and sdhD and sdhC);KEGG_RID:R00408;PROTEIN_CLASS:1.3.99.1

Carbon fixation in photosynthetic organisms
- H+ + Phosphate + D-fructose-6-phosphate → Acetylphosphate + H2O + D-Erythrose4-phosphate in the cytosol. D-Fructose-6-phosphate D-erythrose-4-phosphate-lyase (EC 4.1.2.22), encoded by sma1084 or smc04146. PROTEIN_ASSOCIATION:(sma1084 or smc04146);KEGG_RID:R00761;PROTEIN_CLASS:4.1.2.9

(aminomethyl)phosphonate degradation
- H2O + PPi → 2 H+ + 2 Phosphate in the cytosol. Pyrophosphate phosphohydrolase (EC 3.6.1.1), encoded by smc03239. PROTEIN_ASSOCIATION:ppa;KEGG_RID:R00004;PROTEIN_CLASS:3.6.1.1

Lipid A-core biosynthesis (E. coli K-12)
- kdo2-lipid a + ADP-L-glycero-D-manno-heptose → ADP + heptosyl-kdo2-lipidA in the cytosol. heptosyltransferase I (LPS core synthesis) (EC 2.4.-.-), encoded by unknown gene. PROTEIN_ASSOCIATION:Unknown;PROTEIN_CLASS:2.4.1.-
- ADP-L-glycero-D-manno-heptose + heptosyl-kdo2-lipidA → ADP + heptosyl-heptosyl-kdo2-lipidA in the cytosol. heptosyltransferase II (LPS core synthesis) (EC 2.-.-.-), encoded by unknown gene. PROTEIN_ASSOCIATION:Unknown;PROTEIN_CLASS:2.4.1.-

succinoglycan biosynthesis
- Undecaprenylphosphate + UDP-galactose ⇌ UMP + alpha-D-Galactosyl-diphosphoundecaprenol in the cytosol. UDP galactose:undecaprenyl-phosphate galactose phosphotransferase (EC 2.7.8.6), encoded by smb20946. PROTEIN_ASSOCIATION:exoY;PROTEIN_CLASS:2.7.8.6